Starch metabolism in Prevotella timonensis 4401737 DSM 22865 JCM 15640
Subsystem of EMBL GEMs Prevotella timonensis 4401737 DSM 22865 JCM 15640, a genome-scale metabolic model of Prevotella timonensis 4401737 DSM 22865 JCM 15640. It holds 3 reactions and 2 genes.
The model file names no subsystems; reactions are grouped by the subsystem or pathway that their identifiers have in BiGG, VMH, KEGG or MetaCyc, so a group may be only a fragment of its pathway.

1. Starch hydrolysis by alpha-1,4-amylase and alpha-1,6 pullulanase (AMYe)
   499 H2O + Starch n=1200 repeat units (300 repeat units amylose, 900 repeat units amylopectin, corresponds to potatoe starch) → 100 D-Glucose + 100 Maltose + 300 Maltotriose  (extracellular space)
   Genes: BN35_RS06205 [WP_028901198_1] and pulA [WP_028901199_1]

2. Amylose hydrolysis by alpha-1,4-amylase (AMYLe)
   199 H2O + Amylose (n=300 repeat units, alpha-1,4-glc) → 100 D-Glucose + 100 Maltose  (extracellular space)
   Genes: BN35_RS06205 [WP_028901198_1]

3. Pullulane hydrolysis by alpha-1,6 pullulanase and ? (PULLe)
   399 H2O + Pullulan (n=1200 repeat units, alpha-1,4 and alph-1,6 bounds) → 400 Maltotriose  (extracellular space)
   Genes: pulA [WP_028901199_1]